Butanoate metabolism in Streptococcus pneumoniae serotype 1 (strain INV104)
Subsystem of Path2Models BMID000000142242, a genome-scale metabolic model of Streptococcus pneumoniae serotype 1 (strain INV104). It holds 6 reactions and 11 genes.
The model assigns no subsystems; reactions are grouped by the KEGG pathway of their KEGG reaction, so a group may be only a fragment of its pathway. Arrows are two-way because the pipeline did not curate directions.

1. acetyl-CoA:acetoacetyl-CoA C-acetyltransferase (thioester-hydrolysing, carboxymethyl-forming), EC 2.3.3.10, 4.1.3.5
   H(+) + CoA + (3S)-3-hydroxy-3-methylglutaryl-CoA(5-) <=> acetoacetyl-CoA(4-) + H2O + acetyl-CoA(4-)  (intracellular)
   Genes: INV104_14720

2. Acetyl-CoA:formate C-acetyltransferase, EC 1.97.1.4, 2.3.1.54
   CoA + pyruvate <=> acetyl-CoA(4-) + formate  (intracellular)
   Genes: INV104_02120 or INV104_03960 or INV104_10020 or INV104_10030 or INV104_10040 or INV104_10050

3. pyruvate:ferredoxin 2-oxidoreductase (CoA-acetylating), EC 1.2.7.-, 1.2.7.1
   H(+) + CO(2) + reduced ferredoxin + acetyl-CoA(4-) <=> CoA + oxidized ferredoxin + pyruvate  (intracellular)
   Genes: INV104_02120 or INV104_03960 or INV104_10020 or INV104_10030 or INV104_10040 or INV104_10050

4. pyruvate:pyruvate acetaldehydetransferase (decarboxylating), EC 2.2.1.6, 4.1.3.18
   H(+) + 2 pyruvate <=> CO(2) + 2-acetyllactate  (intracellular)
   Genes: INV104_03830 or INV104_03840

5. 2-Acetolactate carboxy-lyase, EC 4.1.1.5
   H(+) + 2-acetyllactate <=> CO(2) + (R)-acetoin  (intracellular)
   Genes: INV104_11860

6. butanal:NAD+ oxidoreductase (CoA-acylating), EC 1.2.1.10, 1.2.1.57
   H(+) + NADH(2-) + butanoyl-CoA <=> butanal + CoA + NAD(+)  (intracellular)
   Genes: INV104_17440

Genes: INV104_14720, INV104_03830, INV104_03840, INV104_02120, INV104_03960, INV104_10020, INV104_10030, INV104_10040, INV104_10050, INV104_17440, INV104_11860